ATP-driven transport in Pseudomonas aeruginosa PAO1
Subsystem of reference_database_400 (csiro/PLUM), a genome-scale metabolic model of Pseudomonas aeruginosa PAO1. It holds 6 reactions and 17 genes.
The model file names no subsystems; reactions are grouped by the subsystem or pathway that their identifiers have in BiGG, VMH, KEGG or MetaCyc, so a group may be only a fragment of its pathway.

reaction | equation | compartment | EC | gene rule | PMID
L-arginine transport via ABC system | L-Arginine [extracellular space] + ATP [cytosol] + H2O [cytosol] -> L-Arginine [cytosol] + ADP [cytosol] + H+ [cytosol] + Phosphate [cytosol] | several | 3.6.3.21 | (aotJ and aotM and aotP and aotQ) or (PA1256 and PA1257 and PA1258 and PA1260) or (PA5152 and PA5153 and PA5154 and PA5155) | -
L-asparagine transport via ABC system | L-Asparagine [extracellular space] + ATP [cytosol] + H2O [cytosol] -> L-Asparagine [cytosol] + ADP [cytosol] + H+ [cytosol] + Phosphate [cytosol] | several | - | PA3858 | -
L-lysine transport via ABC system | L-Lysine [extracellular space] + ATP [cytosol] + H2O [cytosol] -> L-Lysine [cytosol] + ADP [cytosol] + H+ [cytosol] + Phosphate [cytosol] | several | 3.6.3.21 | (PA1256 and PA1257 and PA1258 and PA1260) or ((PA1256 or PA5074) and PA1260 and PA1257 and PA1258) | -
nitrate transport via ABC system | Nitrate [extracellular space] + ATP [cytosol] + H2O [cytosol] -> Nitrate [cytosol] + ADP [cytosol] + H+ [cytosol] + Phosphate [cytosol] | several | - | PA2328 and PA2327 and PA2329 | -
L-Serine transport via ABC system | L-Serine [extracellular space] + ATP [cytosol] + H2O [cytosol] -> ADP [cytosol] + H+ [cytosol] + Phosphate [cytosol] + L-Serine [cytosol] | several | - | - | -
CO1abc | Cob(I)yrinate a,c diamide [extracellular space] + ATP [cytosol] + H2O [cytosol] -> Cob(I)yrinate a,c diamide [cytosol] + ADP [cytosol] + Phosphate [cytosol] | several | - | - | -